One carbon pool by folate in Lacticaseibacillus rhamnosus
Subsystem of Lactobacillus rhamnosus strain Lrh2 (Tjmoutinho/Lactobacillus), a genome-scale metabolic model of Lacticaseibacillus rhamnosus. It holds 11 reactions and 9 genes.
The model file names no subsystems; reactions are grouped by the subsystem or pathway that their identifiers have in BiGG, VMH, KEGG or MetaCyc, so a group may be only a fragment of its pathway.

1. 5-methyltetrahydrofolate:NADP+ oxidoreductase (rxn00910_c), EC 1.5.1.20
   NADP + 5-Methyltetrahydrofolate <=> NADPH + H+ + 5-10-Methylenetetrahydrofolate  (cytosol)
   Genes: 47715_._163_._peg_._3196

2. 5,10-methylenetetrahydrofolate:NADP+ oxidoreductase (rxn00907_c), EC 1.5.1.5
   NADP + 5-10-Methylenetetrahydrofolate <=> NADPH + 5-10-Methenyltetrahydrofolate  (cytosol)
   Genes: 47715_._163_._peg_._197 and 47715_._163_._peg_._197

3. 5,10-Methenyltetrahydrofolate 5-hydrolase(decyclizing) (rxn01211_c), EC 3.5.4.9
   H2O + 5-10-Methenyltetrahydrofolate <=> H+ + 10-Formyltetrahydrofolate  (cytosol)
   Genes: (47715_._163_._peg_._1926 or 47715_._163_._peg_._539) or (47715_._163_._peg_._197 and 47715_._163_._peg_._197)

4. Formate:tetrahydrofolate ligase (ADP-forming) (rxn00690_c), EC 6.3.4.3
   ATP + Formate + Tetrahydrofolate <=> ADP + Phosphate + 10-Formyltetrahydrofolate  (cytosol)
   Genes: 47715_._163_._peg_._1926 or 47715_._163_._peg_._539

5. rxn03005 (rxn03005_c), EC 2.1.2.2
   2 H+ + Tetrahydrofolate + N-Formyl-GAR <=> H2O + 5-10-Methenyltetrahydrofolate + GAR  (cytosol)
   Genes: 47715_._163_._peg_._1442

6. S-Aminomethyldihydrolipoylprotein:(6S)-tetrahydrofolate aminomethyltransferase (ammonia-forming) (rxn01652_c), EC 2.1.2.10
   H2O + 5-10-Methenyltetrahydrofolate <=> H+ + 5-Formyltetrahydrofolate  (cytosol)
   Genes: 47715_._163_._peg_._1442

7. 5-Formyltetrahydrofolate:L-glutamate N-formiminotransferase (rxn02283_c), EC 2.1.2.5
   L-Glutamate + 5-Formyltetrahydrofolate <=> H+ + Tetrahydrofolate + N-Formyl-L-glutamate  (cytosol)
   Genes: 47715_._163_._peg_._2136 or 47715_._163_._peg_._2137

8. 5,6,7,8-Tetrahydrofolate:NADP+ oxidoreductase (rxn00686_c), EC 1.5.1.3
   NADP + Tetrahydrofolate <=> NADPH + H+ + Dihydrofolate  (cytosol)
   Genes: 47715_._163_._peg_._2128

9. Dihydrofolate:NADP+ oxidoreductase (rxn01602_c), EC 1.5.1.3
   NADP + Dihydrofolate <=> NADPH + H+ + Folate  (cytosol)
   Genes: 47715_._163_._peg_._2128

10. 5-Formyltetrahydrofolate cyclo-ligase (ADP-forming) (rxn01653_c), EC 6.3.3.2
   ATP + 5-Formyltetrahydrofolate => ADP + Phosphate + 5-10-Methenyltetrahydrofolate  (cytosol)
   Genes: 47715_._163_._peg_._1511

11. 5-methyltetrahydrofolate:NAD+ oxidoreductase (rxn04954_c), EC 1.5.1.20
   NAD + 5-Methyltetrahydrofolate <=> NADH + H+ + 5-10-Methylenetetrahydrofolate  (cytosol)
   Genes: 47715_._163_._peg_._3196

Genes: 47715_._163_._peg_._3196, 47715_._163_._peg_._197, 47715_._163_._peg_._2136, 47715_._163_._peg_._2137, 47715_._163_._peg_._1926, 47715_._163_._peg_._539, 47715_._163_._peg_._1511, 47715_._163_._peg_._1442, 47715_._163_._peg_._2128